2-Oxocarboxylic acid metabolism - Desulfobulbus propionicus
KEGG pathway dpr01210
Organism: Desulfobulbus propionicus (Prokaryotes > Bacteria > Thermodesulfobacteriota > Desulfobulbus)
Projected from a reference pathway through KEGG orthologs, so not all of it need apply to this organism.
Class: Pathway map

2-Oxocarboxylic acids, also called 2-oxo acids and alpha-keto acids, are the most elementary set of metabolites that includes pyruvate (2-oxopropanoate), 2-oxobutanoate, oxaloacetate (2-oxosuccinate) and 2-oxoglutarate. This diagram illustrates the architecture of chain extension and modification reaction modules for 2-oxocarboxylic acids. The chain extension module RM001 is a tricarboxylic pathway where acetyl-CoA derived carbon is used to extend the chain length by one. The chain modification modules RM002 (including RM032) and RM033, together with a reductive amination step (RC00006 or RC00036), generate basic and branched-chain amino acids, respectively. The modification module RM030 is used in the biosynthesis of glucosinolates, a class of plant secondary metabolites, for conversion to oxime followed by addition of thio-glucose moiety. Furthermore, the chain extension from 2-oxoadipate to 2-oxosuberate is followed by coenzyme B biosynthesis in methonogenic archaea.

Valine/isoleucine biosynthesis, pyruvate => valine / 2-oxobutanoate => isoleucine (module M00019, complete in this genome)
1) Pyruvate => (S)-2-Acetolactate. (S)-2-Acetolactate + CO2 <=> 2 Pyruvate (R00226, EC 2.2.1.6). Catalysed by acetolactate synthase I/II/III large subunit: Despr_0441, Despr_1394, Despr_2534; acetolactate synthase I/III small subunit: Despr_0442, Despr_2535.
2) (S)-2-Acetolactate <=> 3-Hydroxy-3-methyl-2-oxobutanoic acid (R05071, EC 1.1.1.86). Catalysed by ketol-acid reductoisomerase: Despr_3279.
3) 3-Hydroxy-3-methyl-2-oxobutanoic acid => (R)-2,3-Dihydroxy-3-methylbutanoate. (R)-2,3-Dihydroxy-3-methylbutanoate + NADP+ <=> 3-Hydroxy-3-methyl-2-oxobutanoic acid + NADPH + H+ (R04440, EC 1.1.1.86). Catalysed by ketol-acid reductoisomerase: Despr_3279.
  Alternative to steps 2-3: (S)-2-Acetolactate => (R)-2,3-Dihydroxy-3-methylbutanoate. (R)-2,3-Dihydroxy-3-methylbutanoate + NADP+ <=> (S)-2-Acetolactate + NADPH + H+ (R04439, EC 1.1.1.86). Catalysed by ketol-acid reductoisomerase: Despr_3279.
4) (R)-2,3-Dihydroxy-3-methylbutanoate => 3-Methyl-2-oxobutanoic acid. (R)-2,3-Dihydroxy-3-methylbutanoate <=> 3-Methyl-2-oxobutanoic acid + H2O (R04441, EC 4.2.1.9). Catalysed by dihydroxy-acid dehydratase: Despr_0038.
5) 3-Methyl-2-oxobutanoic acid <=> L-Valine. L-Valine + 2-Oxoglutarate <=> 3-Methyl-2-oxobutanoic acid + L-Glutamate (R01214, EC 2.6.1.42). Catalysed by branched-chain amino acid aminotransferase: Despr_2691.
6) New starting compound: 2-Oxobutanoate => (S)-2-Aceto-2-hydroxybutanoate. Pyruvate + 2-Oxobutanoate <=> (S)-2-Aceto-2-hydroxybutanoate + CO2 (R08648, EC 2.2.1.6). Catalysed by acetolactate synthase I/II/III large subunit: Despr_0441, Despr_1394, Despr_2534; acetolactate synthase I/III small subunit: Despr_0442, Despr_2535.
7) (S)-2-Aceto-2-hydroxybutanoate <=> (R)-3-Hydroxy-3-methyl-2-oxopentanoate (R05069, EC 1.1.1.86). Catalysed by ketol-acid reductoisomerase: Despr_3279.
8) (R)-3-Hydroxy-3-methyl-2-oxopentanoate => (R)-2,3-Dihydroxy-3-methylpentanoate. (R)-2,3-Dihydroxy-3-methylpentanoate + NADP+ <=> (R)-3-Hydroxy-3-methyl-2-oxopentanoate + NADPH + H+ (R05068, EC 1.1.1.86). Catalysed by ketol-acid reductoisomerase: Despr_3279.
9) (R)-2,3-Dihydroxy-3-methylpentanoate => (S)-3-Methyl-2-oxopentanoic acid. (R)-2,3-Dihydroxy-3-methylpentanoate <=> (S)-3-Methyl-2-oxopentanoic acid + H2O (R05070, EC 4.2.1.9). Catalysed by dihydroxy-acid dehydratase: Despr_0038.
10) (S)-3-Methyl-2-oxopentanoic acid <=> L-Isoleucine. L-Isoleucine + 2-Oxoglutarate <=> (S)-3-Methyl-2-oxopentanoic acid + L-Glutamate (R02199, EC 2.6.1.42). Catalysed by branched-chain amino acid aminotransferase: Despr_2691.

Citrate cycle, first carbon oxidation, oxaloacetate => 2-oxoglutarate (module M00010, complete in this genome)
1) Oxaloacetate + Acetyl-CoA => Citrate. Citrate + CoA <=> Acetyl-CoA + H2O + Oxaloacetate (R00351, EC 2.3.3.1, 2.3.3.5). Catalysed by citrate synthase: Despr_0744; 2-methylcitrate synthase: Despr_0281, Despr_1504.
2) Citrate => Isocitrate. Citrate <=> cis-Aconitate + H2O (R01325, EC 4.2.1.3). Catalysed by aconitate hydratase 2 / 2-methylisocitrate dehydratase: Despr_0287; aconitate hydratase A / 2-methylisocitrate dehydratase: Despr_3244. Then: Isocitrate <=> cis-Aconitate + H2O (R01900, EC 4.2.1.3). Catalysed by aconitate hydratase 2 / 2-methylisocitrate dehydratase: Despr_0287; aconitate hydratase A / 2-methylisocitrate dehydratase: Despr_3244. Alternatively: Citrate <=> Isocitrate (R01324, EC 4.2.1.3). Catalysed by aconitate hydratase 2 / 2-methylisocitrate dehydratase: Despr_0287; aconitate hydratase A / 2-methylisocitrate dehydratase: Despr_3244.
3) Isocitrate => 2-Oxoglutarate. Isocitrate + NADP+ <=> Oxalosuccinate + NADPH + H+ (R01899, EC 1.1.1.42). Catalysed by isocitrate dehydrogenase: Despr_0574. Then: Oxalosuccinate <=> 2-Oxoglutarate + CO2 (R00268, EC 1.1.1.42). Catalysed by isocitrate dehydrogenase: Despr_0574. Alternatively: Isocitrate + NADP+ <=> 2-Oxoglutarate + CO2 + NADPH + H+ (R00267, EC 1.1.1.42). Catalysed by isocitrate dehydrogenase: Despr_0574.

Ornithine biosynthesis, glutamate => ornithine (module M00028, complete in this genome)
1) L-Glutamate => N-Acetyl-L-glutamate. Acetyl-CoA + L-Glutamate <=> CoA + N-Acetyl-L-glutamate (R00259, EC 2.3.1.1). Catalysed by amino-acid N-acetyltransferase: Despr_1942; glutamate N-acetyltransferase / amino-acid N-acetyltransferase: N-acetylglutamate synthase (Despr_1673).
2) N-Acetyl-L-glutamate => N-Acetyl-L-glutamate 5-phosphate. ATP + N-Acetyl-L-glutamate <=> ADP + N-Acetyl-L-glutamate 5-phosphate (R02649, EC 2.7.2.8). Catalysed by acetylglutamate kinase: Despr_0514.
3) N-Acetyl-L-glutamate 5-phosphate => N-Acetyl-L-glutamate 5-semialdehyde. N-Acetyl-L-glutamate 5-semialdehyde + Orthophosphate + NADP+ <=> N-Acetyl-L-glutamate 5-phosphate + NADPH + H+ (R03443, EC 1.2.1.38). Catalysed by N-acetyl-gamma-glutamyl-phosphate reductase: Despr_0946.
4) N-Acetyl-L-glutamate 5-semialdehyde => N-Acetylornithine. N-Acetylornithine + 2-Oxoglutarate <=> N-Acetyl-L-glutamate 5-semialdehyde + L-Glutamate (R02283, EC 2.6.1.11). Catalysed by acetylornithine/N-succinyldiaminopimelate aminotransferase: Despr_0515.
5) N-Acetylornithine => L-Ornithine. N-Acetylornithine + L-Glutamate <=> L-Ornithine + N-Acetyl-L-glutamate (R02282, EC 2.3.1.35). Catalysed by glutamate N-acetyltransferase / amino-acid N-acetyltransferase: N-acetylglutamate synthase.

Leucine biosynthesis, 2-oxoisovalerate => 2-oxoisocaproate (module M00432, complete in this genome)
1) 3-Methyl-2-oxobutanoic acid + Acetyl-CoA => alpha-Isopropylmalate. alpha-Isopropylmalate + CoA <=> Acetyl-CoA + 3-Methyl-2-oxobutanoic acid + H2O (R01213, EC 2.3.3.13). Catalysed by 2-isopropylmalate synthase: Despr_1776, Despr_2311.
2) alpha-Isopropylmalate => (2R,3S)-3-Isopropylmalate. alpha-Isopropylmalate <=> 2-Isopropylmaleate + H2O (R03968, EC 4.2.1.33). Catalysed by 3-isopropylmalate/(R)-2-methylmalate dehydratase large subunit: Despr_2367; 3-isopropylmalate/(R)-2-methylmalate dehydratase small subunit: Despr_2368. Then: (2R,3S)-3-Isopropylmalate <=> 2-Isopropylmaleate + H2O (R04001, EC 4.2.1.33). Catalysed by 3-isopropylmalate/(R)-2-methylmalate dehydratase large subunit: Despr_2367; 3-isopropylmalate/(R)-2-methylmalate dehydratase small subunit: Despr_2368.
3) (2R,3S)-3-Isopropylmalate => 4-Methyl-2-oxopentanoate. (2R,3S)-3-Isopropylmalate + NAD+ <=> (2S)-2-Isopropyl-3-oxosuccinate + NADH + H+ (R04426, EC 1.1.1.85). Catalysed by 3-isopropylmalate dehydrogenase: Despr_0909. Then: 4-Methyl-2-oxopentanoate + CO2 <=> (2S)-2-Isopropyl-3-oxosuccinate (R01652). Non-enzymatic.

Pyruvate oxidation, pyruvate => acetyl-CoA (module M00307, complete in this genome)
1) Pyruvate + Thiamin diphosphate => 2-(alpha-Hydroxyethyl)thiamine diphosphate. Pyruvate + Thiamin diphosphate <=> 2-(alpha-Hydroxyethyl)thiamine diphosphate + CO2 (R00014, EC 1.2.4.1, 2.2.1.6). Catalysed by pyruvate dehydrogenase E1 component subunit alpha: Despr_1501; pyruvate dehydrogenase E1 component subunit beta: Despr_1500; acetolactate synthase I/II/III large subunit: Despr_0441, Despr_1394, Despr_2534; acetolactate synthase I/III small subunit: Despr_0442, Despr_2535.
2) 2-(alpha-Hydroxyethyl)thiamine diphosphate + Enzyme N6-(lipoyl)lysine <=> [Dihydrolipoyllysine-residue acetyltransferase] S-acetyldihydrolipoyllysine + Thiamin diphosphate (R03270, EC 1.2.4.1). Catalysed by pyruvate dehydrogenase E1 component subunit alpha: Despr_1501; pyruvate dehydrogenase E1 component subunit beta: Despr_1500.
3) [Dihydrolipoyllysine-residue acetyltransferase] S-acetyldihydrolipoyllysine => Acetyl-CoA + Enzyme N6-(dihydrolipoyl)lysine. Acetyl-CoA + Enzyme N6-(dihydrolipoyl)lysine <=> CoA + [Dihydrolipoyllysine-residue acetyltransferase] S-acetyldihydrolipoyllysine (R02569, EC 2.3.1.12). Catalysed by pyruvate dehydrogenase E2 component (dihydrolipoyllysine-residue acetyltransferase): Despr_1499.
  Alternative to steps 1-3: Pyruvate => Acetyl-CoA. Pyruvate + CoA + NAD+ <=> Acetyl-CoA + CO2 + NADH + H+ (R00209, EC 1.2.1.104). Catalysed by pyruvate dehydrogenase E1 component subunit alpha: Despr_1501; pyruvate dehydrogenase E1 component subunit beta: Despr_1500; dihydrolipoyl dehydrogenase: Despr_2995; pyruvate dehydrogenase E2 component (dihydrolipoyllysine-residue acetyltransferase): Despr_1499. Alternatively: 2 Reduced ferredoxin + Acetyl-CoA + CO2 + 2 H+ <=> 2 Oxidized ferredoxin + Pyruvate + CoA (R01196, EC 1.2.7.1, 1.2.7.11). Catalysed by 2-oxoglutarate/2-oxoacid ferredoxin oxidoreductase subunit alpha: Despr_0055, Despr_1356, Despr_1765; 2-oxoglutarate/2-oxoacid ferredoxin oxidoreductase subunit beta: Despr_0056, Despr_1355, Despr_1766; pyruvate-ferredoxin/flavodoxin oxidoreductase: Despr_2558. Alternatively: Pyruvate + CoA + Oxidized flavodoxin <=> Acetyl-CoA + CO2 + Reduced flavodoxin (R10866, EC 1.2.8.1). Catalysed by pyruvate-ferredoxin/flavodoxin oxidoreductase: Despr_2558.
4) Enzyme N6-(dihydrolipoyl)lysine => Enzyme N6-(lipoyl)lysine. Enzyme N6-(dihydrolipoyl)lysine + NAD+ <=> Enzyme N6-(lipoyl)lysine + NADH + H+ (R07618, EC 1.8.1.4). Catalysed by dihydrolipoyl dehydrogenase: Despr_2995.

Isoleucine biosynthesis, pyruvate => 2-oxobutanoate (module M00535, partly present)
1) Pyruvate => (R)-2-Methylmalate. Reaction R07399. No gene is listed for this step.
2) (R)-2-Methylmalate => 2-Methylmaleate. (R)-2-Methylmalate <=> 2-Methylmaleate + H2O (R03896, EC 4.2.1.35). Catalysed by 3-isopropylmalate/(R)-2-methylmalate dehydratase large subunit: Despr_2367; 3-isopropylmalate/(R)-2-methylmalate dehydratase small subunit: Despr_2368.
3) 2-Methylmaleate => D-erythro-3-Methylmalate. 2-Methylmaleate + H2O <=> D-erythro-3-Methylmalate (R03898, EC 4.2.1.35). Catalysed by 3-isopropylmalate/(R)-2-methylmalate dehydratase large subunit: Despr_2367; 3-isopropylmalate/(R)-2-methylmalate dehydratase small subunit: Despr_2368.
4) D-erythro-3-Methylmalate => 2-Oxobutanoate. 2-Oxobutanoate + CO2 + NADH + H+ <=> D-erythro-3-Methylmalate + NAD+ (R00994, EC 1.1.1.85). Catalysed by 3-isopropylmalate dehydrogenase: Despr_0909.

Further reactions
  L-Aspartate => 4-Phospho-L-aspartate. ATP + L-Aspartate <=> ADP + 4-Phospho-L-aspartate (R00480, EC 2.7.2.4). Catalysed by aspartate kinase: Despr_1775.
  4-Phospho-L-aspartate => L-Aspartate 4-semialdehyde. L-Aspartate 4-semialdehyde + Orthophosphate + NADP+ <=> 4-Phospho-L-aspartate + NADPH + H+ (R02291, EC 1.2.1.11). Catalysed by aspartate-semialdehyde dehydrogenase: Despr_0911.
  2-Oxoglutarate <=> L-Glutamate. L-Alanine + 2-Oxoglutarate <=> Pyruvate + L-Glutamate (R00258, EC 2.6.1.2). Catalysed by alanine-synthesizing transaminase: Despr_0922.
  Links 2-Oxoglutarate + L-Phenylalanine and L-Glutamate + Phenylpyruvate. L-Phenylalanine + 2-Oxoglutarate <=> Phenylpyruvate + L-Glutamate (R00694, EC 2.6.1.1). Catalysed by aspartate aminotransferase: Despr_0862; aspartate aminotransferase: Despr_1050.
  Links 2-Oxoglutarate + L-Tyrosine and L-Glutamate + 3-(4-Hydroxyphenyl)pyruvate. L-Tyrosine + 2-Oxoglutarate <=> 3-(4-Hydroxyphenyl)pyruvate + L-Glutamate (R00734, EC 2.6.1.1). Catalysed by aspartate aminotransferase: Despr_0862; aspartate aminotransferase: Despr_1050.
  2-Oxoglutarate => Succinyl-CoA. 2 Reduced ferredoxin + Succinyl-CoA + CO2 + 2 H+ <=> 2 Oxidized ferredoxin + 2-Oxoglutarate + CoA (R01197, EC 1.2.7.11, 1.2.7.3). Catalysed by 2-oxoglutarate/2-oxoacid ferredoxin oxidoreductase subunit alpha: Despr_0055, Despr_1356, Despr_1765; 2-oxoglutarate/2-oxoacid ferredoxin oxidoreductase subunit beta: Despr_0056, Despr_1355, Despr_1766; 2-oxoglutarate ferredoxin oxidoreductase subunit delta: Despr_1357, Despr_1764; 2-oxoglutarate ferredoxin oxidoreductase subunit gamma: Despr_1354, Despr_1767.
  2-Oxoglutarate => Succinyl-CoA. 2-Oxoglutarate + CoA + NAD+ <=> Succinyl-CoA + CO2 + NADH + H+ (R08549, EC 1.2.1.105). Catalysed by dihydrolipoyl dehydrogenase: Despr_2995.
  2-Oxoadipate => Glutaryl-CoA. 2-Oxoadipate + CoA + NAD+ <=> Glutaryl-CoA + CO2 + NADH + H+ (R01933, EC 1.2.1.-). Catalysed by dihydrolipoyl dehydrogenase: Despr_2995.
  2-Oxoadipate <=> L-2-Aminoadipate. L-2-Aminoadipate + 2-Oxoglutarate <=> 2-Oxoadipate + L-Glutamate (R01939, EC 2.6.1.39). Catalysed by 2-aminoadipate transaminase: Despr_2372.
  3-Methyl-2-oxobutanoic acid => 2-Methylpropanoyl-CoA. 3-Methyl-2-oxobutanoic acid + CoA + NAD+ <=> 2-Methylpropanoyl-CoA + CO2 + NADH + H+ (R01210, EC 1.2.1.25). Catalysed by dihydrolipoyl dehydrogenase: Despr_2995.
  2-Oxobutanoate <=> (S)-2-Aminobutanoate. (S)-2-Aminobutanoate + 2-Oxoglutarate <=> 2-Oxobutanoate + L-Glutamate (R10991, EC 2.6.1.42). Catalysed by branched-chain amino acid aminotransferase: Despr_2691.
  (S)-3-Methyl-2-oxopentanoic acid => (S)-2-Methylbutanoyl-CoA. (S)-3-Methyl-2-oxopentanoic acid + CoA + NAD+ <=> (S)-2-Methylbutanoyl-CoA + CO2 + NADH + H+ (R03171, EC 1.2.1.25). Catalysed by dihydrolipoyl dehydrogenase: Despr_2995.
  Oxaloacetate <=> L-Aspartate. L-Aspartate + 2-Oxoglutarate <=> Oxaloacetate + L-Glutamate (R00355, EC 2.6.1.1). Catalysed by aspartate aminotransferase: Despr_0862; aspartate aminotransferase: Despr_1050.
  alpha-Isopropylmalate => (2R,3S)-3-Isopropylmalate. (2R,3S)-3-Isopropylmalate <=> alpha-Isopropylmalate (R10170, EC 4.2.1.33). Catalysed by 3-isopropylmalate/(R)-2-methylmalate dehydratase large subunit: Despr_2367; 3-isopropylmalate/(R)-2-methylmalate dehydratase small subunit: Despr_2368.
  (2R,3S)-3-Isopropylmalate => 4-Methyl-2-oxopentanoate. (2R,3S)-3-Isopropylmalate + NAD+ <=> 4-Methyl-2-oxopentanoate + CO2 + NADH + H+ (R10052, EC 1.1.1.85). Catalysed by 3-isopropylmalate dehydrogenase: Despr_0909.
  4-Methyl-2-oxopentanoate <=> L-Leucine. L-Leucine + 2-Oxoglutarate <=> 4-Methyl-2-oxopentanoate + L-Glutamate (R01090, EC 2.6.1.42). Catalysed by branched-chain amino acid aminotransferase: Despr_2691.
  4-Methyl-2-oxopentanoate => 3-Methylbutanoyl-CoA. 4-Methyl-2-oxopentanoate + CoA + NAD+ <=> 3-Methylbutanoyl-CoA + CO2 + NADH + H+ (R01651, EC 1.2.1.25). Catalysed by dihydrolipoyl dehydrogenase: Despr_2995.
  L-Alanine <=> Pyruvate. L-Alanine + Glyoxylate <=> Pyruvate + Glycine (R00369, EC 2.6.1.-). Catalysed by 2-aminoadipate transaminase: Despr_2372.
  2-(2'-Methylthio)ethylmalic acid <=> 3-(2'-Methylthio)ethylmalic acid (R08620, EC 4.2.1.170). Catalysed by 3-isopropylmalate/(R)-2-methylmalate dehydratase large subunit: Despr_2367.
  Links 2-Oxo-5-methylthiopentanoic acid and Homomethionine. 2-Oxo-5-methylthiopentanoic acid + L-Amino acid <=> Homomethionine + 2-Oxo acid (R08622, EC 2.6.1.-). Catalysed by branched-chain amino acid aminotransferase: Despr_2691.
  2-(3'-Methylthio)propylmalic acid <=> 3-(3'-Methylthio)propylmalic acid (R08624, EC 4.2.1.170). Catalysed by 3-isopropylmalate/(R)-2-methylmalate dehydratase large subunit: Despr_2367.
  Links 2-Oxo-6-methylthiohexanoic acid and Dihomomethionine. 2-Oxo-6-methylthiohexanoic acid + L-Amino acid <=> Dihomomethionine + 2-Oxo acid (R08626, EC 2.6.1.-). Catalysed by branched-chain amino acid aminotransferase: Despr_2691.
  2-(4'-Methylthio)butylmalic acid <=> 3-(4'-Methylthio)butylmalic acid (R08628, EC 4.2.1.170). Catalysed by 3-isopropylmalate/(R)-2-methylmalate dehydratase large subunit: Despr_2367.
  2-(5'-Methylthio)pentylmalic acid <=> 3-(5'-Methylthio)pentylmalic acid (R08634, EC 4.2.1.170). Catalysed by 3-isopropylmalate/(R)-2-methylmalate dehydratase large subunit: Despr_2367.
  2-(6'-Methylthio)hexylmalic acid <=> 3-(6'-Methylthio)hexylmalic acid (R08641, EC 4.2.1.170). Catalysed by 3-isopropylmalate/(R)-2-methylmalate dehydratase large subunit: Despr_2367.
  2-(7'-Methylthio)heptylmalic acid <=> 3-(7'-Methylthio)heptylmalic acid (R08645, EC 4.2.1.170). Catalysed by 3-isopropylmalate/(R)-2-methylmalate dehydratase large subunit: Despr_2367.

Modules complete in this genome
  Valine/isoleucine biosynthesis, pyruvate => valine / 2-oxobutanoate => isoleucine (M00019)
  Ornithine biosynthesis, glutamate => ornithine (M00028)
  Citrate cycle, first carbon oxidation, oxaloacetate => 2-oxoglutarate (M00010)
  Citrate cycle, second carbon oxidation, 2-oxoglutarate => oxaloacetate (M00011)
  Leucine biosynthesis, 2-oxoisovalerate => 2-oxoisocaproate (M00432)
  Pyruvate oxidation, pyruvate => acetyl-CoA (M00307)

Related pathways
  Citrate cycle (TCA cycle); Arginine biosynthesis; Alanine, aspartate and glutamate metabolism; Glycine, serine and threonine metabolism; Cysteine and methionine metabolism; Valine, leucine and isoleucine biosynthesis; Lysine biosynthesis; Lysine degradation; Pyruvate metabolism; Propanoate metabolism; Methane metabolism
